Bordetella_SEED_model (cristalzucsd/Achromobacter_xylosoxidans): Fatty Acid Degradation
Organism: Achromobacter
7 reactions and 34 genes.
The model file names no subsystems; reactions are grouped by the subsystem or pathway that their identifiers have in BiGG, VMH, KEGG or MetaCyc, so a group may be only a fragment of its pathway.

1. S 3 Hydroxybutanoyl CoA NAD plus oxidoreductase, EC 1.1.1.211, 1.1.1.35
   NAD + (S)-3-Hydroxybutyryl-CoA <=> H+ + NADH + Acetoacetyl-CoA  (cytosol_0)
   Genes: ((fig or 222.273.peg.467 or fig or 222.273.peg.3516 or fig or 222.273.peg.3992 or fig or 222.273.peg.4706 or fig or 222.273.peg.2393 or fig or 222.273.peg.4368) and unknown gene) or (fig or 222.273.peg.3516 or fig or 222.273.peg.467 or fig or 222.273.peg.4368 or fig or 222.273.peg.4706 or fig or 222.273.peg.3992 or fig or 222.273.peg.2393)
   Note: PROTEIN_ASSOCIATION:(((fig|222.273.peg.467 or fig|222.273.peg.3516 or fig|222.273.peg.3992 or fig|222.273.peg.4706 or fig|222.273.peg.2393 or fig|222.273.peg.4368) and Unknown) or (fig|222.273.peg.3516 or fig|222.273.peg.467 or fig|222.273.peg.4368 or fig|222.273.peg.4706 or fig|222.273.peg.3992 or fig|222.273.peg.2393))

2. Acetyl CoA acetyl CoA C acetyltransferase, EC 2.3.1.9
   2 Acetyl-CoA <=> CoA + Acetoacetyl-CoA  (cytosol_0)
   Genes: (fig or 222.273.peg.4142 or fig or 222.273.peg.4367 or fig or 222.273.peg.2440 or fig or 222.273.peg.3850 or fig or 222.273.peg.4657 or fig or 222.273.peg.125 or fig or 222.273.peg.4149 or fig or 222.273.peg.3517) or (fig or 222.273.peg.4367 or fig or 222.273.peg.4657 or fig or 222.273.peg.4149 or fig or 222.273.peg.3978 or fig or 222.273.peg.3517 or fig or 222.273.peg.3850)
   Note: PROTEIN_ASSOCIATION:((fig|222.273.peg.4142 or fig|222.273.peg.4367 or fig|222.273.peg.2440 or fig|222.273.peg.3850 or fig|222.273.peg.4657 or fig|222.273.peg.125 or fig|222.273.peg.4149 or fig|222.273.peg.3517) or (fig|222.273.peg.4367 or fig|222.273.peg.4657 or fig|222.273.peg.4149 or fig|222.273.peg.3978 or fig|222.273.peg.3517 or fig|222.273.peg.3850))

3. Glutaryl CoA acceptor 2 3 oxidoreductase decarboxylating, EC 1.3.99.7
   H+ + FAD + Glutaryl-CoA <=> FADH2 + CO2 + Crotonyl-CoA  (cytosol_0)
   Genes: fig or 222.273.peg.4826
   Note: PROTEIN_ASSOCIATION:fig|222.273.peg.4826

4. Butanoyl CoA oxygen 2 oxidoreductase, EC 1.3.3.6, 1.3.8.1, 1.3.99.-
   FADH2 + Crotonyl-CoA => H+ + FAD + Butyryl-CoA  (cytosol_0)
   Genes: fig or 222.273.peg.127
   Note: PROTEIN_ASSOCIATION:fig|222.273.peg.127

5. S 3 Hydroxybutanoyl CoA hydro lyase, EC 4.2.1.-, 4.2.1.17, 4.2.1.55
   (S)-3-Hydroxybutyryl-CoA <=> H2O + Crotonyl-CoA  (cytosol_0)
   Genes: fig or 222.273.peg.3063 or fig or 222.273.peg.966 or fig or 222.273.peg.4386 or fig or 222.273.peg.4368 or fig or 222.273.peg.2407 or fig or 222.273.peg.4817 or fig or 222.273.peg.3516 or fig or 222.273.peg.619 or fig or 222.273.peg.3857 or fig or 222.273.peg.462 or fig or 222.273.peg.989 or fig or 222.273.peg.461 or fig or 222.273.peg.3725
   Note: PROTEIN_ASSOCIATION:(fig|222.273.peg.3063 or fig|222.273.peg.966 or fig|222.273.peg.4386 or fig|222.273.peg.4368 or fig|222.273.peg.2407 or fig|222.273.peg.4817 or fig|222.273.peg.3516 or fig|222.273.peg.619 or fig|222.273.peg.3857 or fig|222.273.peg.462 or fig|222.273.peg.989 or fig|222.273.peg.461 or fig|222.273.peg.3725)

6. primary, EC 1.1.1.1, 1.1.1.71
   NAD + 1-Alcohol <=> H+ + NADH + RCHO  (cytosol_0)
   Genes: fig or 222.273.peg.4820 or fig or 222.273.peg.2360 or fig or 222.273.peg.4225 or fig or 222.273.peg.3134 or fig or 222.273.peg.6042
   Note: PROTEIN_ASSOCIATION:(fig|222.273.peg.4820 or fig|222.273.peg.2360 or fig|222.273.peg.4225 or fig|222.273.peg.3134 or fig|222.273.peg.6042)

7. S 3 Hydroxybutanoyl CoA 3 epimerase, EC 5.1.2.3
   (S)-3-Hydroxybutyryl-CoA <=> (R)-3-Hydroxybutanoyl-CoA  (cytosol_0)
   Genes: (fig or 222.273.peg.3516 or fig or 222.273.peg.4368) or (fig or 222.273.peg.4368 or fig or 222.273.peg.3516)
   Note: PROTEIN_ASSOCIATION:((fig|222.273.peg.3516 or fig|222.273.peg.4368) or (fig|222.273.peg.4368 or fig|222.273.peg.3516))